Faecimonas_gallistercoris_corn_gapFilled_adapted (ParkinsonLab/Chicken_microbiome): glycogen biosynthesis III (from alpha-maltose 1-phosphate)
Organism: an organism or community that the file does not name
5 reactions and 1 gene.

- Glucose-1-phosphate <-> D-glucose-6-phosphate in the cytosol. alpha-D-Glucose 1-phosphate 1,6-phosphomutase (EC 5.4.2.2, 2.7.5.1), encoded by k141_339_4904_6241.
- Ribose 1-phosphate <-> ribose-5-phosphate in the cytosol. D-Ribose 1,5-phosphomutase (EC 5.4.2.2, 2.7.5.1), encoded by k141_339_4904_6241.
- alpha-D-Hexose 1-phosphate <-> alpha-D-Hexose 6-phosphate in the cytosol. alpha-D-Hexose 1-phosphate 1,6-phosphomutase (EC 5.4.2.2, 2.7.5.1), encoded by k141_339_4904_6241.
- Glucose-1-phosphate <-> beta-D-Glucose 6-phosphate in the cytosol. alpha-D-glucose 1,6-phosphomutase (EC 5.4.2.2, 2.7.5.1), encoded by k141_339_4904_6241.
- Ribose 1-phosphate <-> alpha-D-Ribose 5-phosphate in the cytosol. D-Ribose 1,5-phosphomutase (EC 5.4.2.2, 2.7.5.1), encoded by k141_339_4904_6241.